Gut microbiome atlas model msp_0052: Propanoate metabolism
Organism: Blautia sp. CAG:257 (metagenomic species pangenome msp_0052)
9 reactions.
The model file names no subsystems; reactions are grouped by the subsystem or pathway that their identifiers have in BiGG, VMH, KEGG or MetaCyc, so a group may be only a fragment of its pathway.

1. Malonyl-CoA:pyruvate carboxyltransferase, EC 2.1.3.1
   Pyruvate + Malonyl-CoA <-> Acetyl-CoA + Oxaloacetate  (cytosol)

2. 2-Hydroxybutyrate:NAD+ oxidoreductase, EC 1.1.1.27
   NADH + H+ + 2-Oxobutyrate -> NAD + 2-Hydroxybutyrate  (cytosol)

3. Glycerone-phosphate phospho-lyase, EC 4.2.3.3
   Glycerone-phosphate -> Phosphate + H+ + 2-Oxopropanal  (cytosol)

4. Propane-1,2-diol hydro-lyase, EC 4.2.1.28
   1,2-Propanediol -> H2O + Propanal  (cytosol)

5. Propane-1,3-diol:NAD+ 1-oxidoreductase, EC 1.1.1.202
   NADH + H+ + Propanal -> NAD + Optal  (cytosol)

6. Lactoyl-CoA hydro-lyase, EC 4.2.1.54
   Lactoyl-CoA <-> H2O + Acrylyl-CoA  (cytosol)

7. Acetyl-CoA:formate C-acetyltransferase, EC 2.3.1.54
   CoA + 2-Oxobutyrate -> Formate + Propionyl-CoA  (cytosol)

8. acetyl-CoA:phosphate acetyltransferase, EC 2.3.1.8
   Phosphate + H+ + Propionyl-CoA <-> CoA + Propionyl phosphate  (cytosol)

9. ATP:acetate phosphotransferase, EC 2.7.2.1, 2.7.2.15
   ADP + Propionyl phosphate -> ATP + H+ + Propionate  (cytosol)